Carbon fixation in photosynthetic organisms in Lactobacillus acidophilus
Subsystem of Lactobacillus acidophilus strain P2 (Tjmoutinho/Lactobacillus), a genome-scale metabolic model of Lactobacillus acidophilus. It holds 3 reactions and 4 genes.
The model file names no subsystems; reactions are grouped by the subsystem or pathway that their identifiers have in BiGG, VMH, KEGG or MetaCyc, so a group may be only a fragment of its pathway.

- Sedoheptulose 1,7-bisphosphate ⇌ Glycerone-phosphate + D-Erythrose4-phosphate in the cytosol. Sedoheptulose 1,7-bisphosphate D-glyceraldehyde-3-phosphate-lyase (EC 4.1.2.-, 4.1.2.13), encoded by 1579__SBML_DOTUSBML_DOT__peg_._1748.
- D-fructose-6-phosphate + Glyceraldehyde3-phosphate ⇌ D-Xylulose5-phosphate + D-Erythrose4-phosphate in the cytosol. D-Fructose 6-phosphate:D-glyceraldehyde-3-phosphate glycolaldehyde transferase (EC 2.2.1.1), encoded by 1579__SBML_DOTUSBML_DOT__peg_._1643 or 1579__SBML_DOTUSBML_DOT__peg_._1642.
- Phosphate + D-fructose-6-phosphate → H2O + Acetylphosphate + D-Erythrose4-phosphate in the cytosol. D-fructose-6-phosphate D-erythrose-4-phosphate-lyase (adding phosphate; acetyl-phosphate-forming) (EC 4.1.2.22), encoded by 1579__SBML_DOTUSBML_DOT__peg_._1917.

Genes: 1579__SBML_DOTUSBML_DOT__peg_._1748, 1579__SBML_DOTUSBML_DOT__peg_._1917, 1579__SBML_DOTUSBML_DOT__peg_._1643, 1579__SBML_DOTUSBML_DOT__peg_._1642